One subsystem of AGORA2 Escherichia coli O55 H7 str CB9615, a genome-scale metabolic model of Escherichia coli O55 H7 str CB9615, version 2.01: 1139 reactions (part 1 of 6).

- 1,5-Diaminopentane [extracellular space] ⇌ 1,5-Diaminopentane [periplasm]. 1,5-Diaminopentane diffusion extracellular to periplasm, no gene assigned.
- 1,5-Diaminopentane [cytosol] + proton [periplasm] + L-lysine [periplasm] ⇌ 1,5-Diaminopentane [periplasm] + proton [cytosol] + L-lysine [cytosol]. Lysine/Cadaverine antiporter, periplasmatic, no gene assigned.
- proton [periplasm] + L-lysine [periplasm] ⇌ proton [cytosol] + L-lysine [cytosol]. L-lysine reversible transport via proton symport, periplasmatic, no gene assigned.
- proton [periplasm] + L-lysine [cytosol] → proton [cytosol] + L-lysine [periplasm]. L-lysine transport out via proton antiport (cytoplasm to extracellular), periplasmatic, no gene assigned.
- L-lysine [extracellular space] ⇌ L-lysine [periplasm]. L-lysine diffusion extracellular to periplasm, no gene assigned.
- 1,5-Diaminopentane [cytosol] → 1,5-Diaminopentane [periplasm]. 1,5-Diaminopentane (cadaverine) export, periplasmatic, no gene assigned.
- 1-hydroxy S-ibuprofen-glucuronide [extracellular space] ⇌ 1-hydroxy S-ibuprofen-glucuronide [periplasm]. 1-hydroxy S-ibuprofen-glucuronide diffusion extracellular to periplasm, no gene assigned.
- 1-hydroxy S-ibuprofen-glucuronide [periplasm] + proton [periplasm] → 1-hydroxy S-ibuprofen-glucuronide [cytosol] + proton [cytosol]. Glucuronate transport in via proton symport (in),1-hydroxy S-ibuprofen-glucuronide, periplasmatic, no gene assigned.
- 1-hydroxy S-ibuprofen [cytosol] → 1-hydroxy S-ibuprofen [periplasm]. beta-glucuronidase reaction product export,1-hydroxy S-ibuprofen, periplasmatic, no gene assigned.
- 1-hydroxy S-ibuprofen [extracellular space] ⇌ 1-hydroxy S-ibuprofen [periplasm]. 1-hydroxy S-ibuprofen diffusion extracellular to periplasm, no gene assigned.
- 1-OH-midazolam-glucuronide [extracellular space] ⇌ 1-OH-midazolam-glucuronide [periplasm]. 1-OH-midazolam-glucuronide diffusion extracellular to periplasm, no gene assigned.
- 1-OH-midazolam-glucuronide [periplasm] + proton [periplasm] → 1-OH-midazolam-glucuronide [cytosol] + proton [cytosol]. Glucuronate transport in via proton symport 1-OH-midazolam-glucuronide, periplasmatic, no gene assigned.
- 1-OH-midazolam [cytosol] → 1-OH-midazolam [periplasm]. beta-glucuronidase reaction product export 1-OH-midazolam, periplasmatic, no gene assigned.
- 1-OH-midazolam [extracellular space] ⇌ 1-OH-midazolam [periplasm]. 1-OH-midazolam diffusion extracellular to periplasm, no gene assigned.
- 2-Dehydro-3-deoxy-D-gluconate [extracellular space] ⇌ 2-Dehydro-3-deoxy-D-gluconate [periplasm]. 2-Dehydro-3-deoxy-D-gluconate diffusion extracellular to periplasm, no gene assigned.
- 2-Dehydro-3-deoxy-D-gluconate [periplasm] + proton [periplasm] ⇌ 2-Dehydro-3-deoxy-D-gluconate [cytosol] + proton [cytosol]. 2-dehydro-3-deoxy-D-gluconate transport via proton symport, reversible, periplasmatic, no gene assigned.
- 2-Demethylmenaquinone 8 [extracellular space] ⇌ 2-Demethylmenaquinone 8 [periplasm]. 2-Demethylmenaquinone 8 diffusion extracellular to periplasm, no gene assigned.
- 2-Demethylmenaquinone 8 [periplasm] + ATP [cytosol] + Water [cytosol] → 2-Demethylmenaquinone 8 [cytosol] + ADP [cytosol] + proton [cytosol] + hydrogenphosphate [cytosol]. 2-Demethylmenaquinone 8 uptake via ABC transporter, periplasmatic, no gene assigned.
- 2-hydroxy-atorvastatin-acyl-glucuronide [extracellular space] ⇌ 2-hydroxy-atorvastatin-acyl-glucuronide [periplasm]. 2-hydroxy-atorvastatin-acyl-glucuronide diffusion extracellular to periplasm, no gene assigned.
- 2-hydroxy-atorvastatin-acyl-glucuronide [periplasm] + proton [periplasm] → 2-hydroxy-atorvastatin-acyl-glucuronide [cytosol] + proton [cytosol]. Glucuronate transport in via proton symport 2-hydroxy-atorvastatin-acyl-glucuronide, periplasmatic, no gene assigned.
- 2-hydroxy-atorvastatin-acid / ortho-hydroxy-atorvastatin acid [cytosol] → 2-hydroxy-atorvastatin-acid / ortho-hydroxy-atorvastatin acid [periplasm]. beta-glucuronidase reaction product export 2-hydroxy-atorvastatin-acid / ortho-hydroxy-atorvastatin acid, periplasmatic, no gene assigned.
- 2-hydroxy-atorvastatin-acid / ortho-hydroxy-atorvastatin acid [extracellular space] ⇌ 2-hydroxy-atorvastatin-acid / ortho-hydroxy-atorvastatin acid [periplasm]. 2-hydroxy-atorvastatin-acid / ortho-hydroxy-atorvastatin acid diffusion extracellular to periplasm, no gene assigned.
- 2-hydroxy-atorvastatin-lactone-glucuronide [extracellular space] ⇌ 2-hydroxy-atorvastatin-lactone-glucuronide [periplasm]. 2-hydroxy-atorvastatin-lactone-glucuronide diffusion extracellular to periplasm, no gene assigned.
- 2-hydroxy-atorvastatin-lactone-glucuronide [periplasm] + proton [periplasm] → 2-hydroxy-atorvastatin-lactone-glucuronide [cytosol] + proton [cytosol]. Glucuronate transport in via proton symport 2-hydroxy-atorvastatin-lactone-glucuronide, periplasmatic, no gene assigned.
- 2-hydroxy-atorvastatin-lactone / ortho-hydroxy-atorvastatin lactone [cytosol] → 2-hydroxy-atorvastatin-lactone / ortho-hydroxy-atorvastatin lactone [periplasm]. beta-glucuronidase reaction product export 2-hydroxy-atorvastatin-lactone / ortho-hydroxy-atorvastatin lactone, periplasmatic, no gene assigned.
- 2-hydroxy-atorvastatin-lactone / ortho-hydroxy-atorvastatin lactone [extracellular space] ⇌ 2-hydroxy-atorvastatin-lactone / ortho-hydroxy-atorvastatin lactone [periplasm]. 2-hydroxy-atorvastatin-lactone / ortho-hydroxy-atorvastatin lactone diffusion extracellular to periplasm, no gene assigned.
- 2-hydroxy S-ibuprofen-glucuronide [extracellular space] ⇌ 2-hydroxy S-ibuprofen-glucuronide [periplasm]. 2-hydroxy S-ibuprofen-glucuronide diffusion extracellular to periplasm, no gene assigned.
- 2-hydroxy S-ibuprofen-glucuronide [periplasm] + proton [periplasm] → 2-hydroxy S-ibuprofen-glucuronide [cytosol] + proton [cytosol]. Glucuronate transport in via proton symport (in),2-hydroxy S-ibuprofen-glucuronide, periplasmatic, no gene assigned.
- 2-hydroxy-S-ibuprofen [cytosol] → 2-hydroxy-S-ibuprofen [periplasm]. beta-glucuronidase reaction product export,2-hydroxy-S-ibuprofen, periplasmatic, no gene assigned.
- 2-hydroxy-S-ibuprofen [extracellular space] ⇌ 2-hydroxy-S-ibuprofen [periplasm]. 2-hydroxy-S-ibuprofen diffusion extracellular to periplasm, no gene assigned.
- 2-Oxobutanoate [extracellular space] ⇌ 2-Oxobutanoate [periplasm]. 2-Oxobutanoate diffusion extracellular to periplasm, no gene assigned.
- 2-Oxobutanoate [periplasm] + proton [periplasm] ⇌ 2-Oxobutanoate [cytosol] + proton [cytosol]. 2-Oxobutanoate transport via proton symport, reversible, periplasmatic, no gene assigned.
- 2-Hydroxy Carbamazepine Glucuronide [extracellular space] ⇌ 2-Hydroxy Carbamazepine Glucuronide [periplasm]. 2-Hydroxy Carbamazepine Glucuronide diffusion extracellular to periplasm, no gene assigned.
- 2-Hydroxy Carbamazepine Glucuronide [periplasm] + proton [periplasm] → 2-Hydroxy Carbamazepine Glucuronide [cytosol] + proton [cytosol]. Glucuronate transport in via proton symport 2-Hydroxy Carbamazepine Glucuronide, periplasmatic, no gene assigned.
- 2-Hydroxycarbamazepine [cytosol] → 2-Hydroxycarbamazepine [periplasm]. beta-glucuronidase reaction product export 2-Hydroxycarbamazepine, periplasmatic, no gene assigned.
- 2-Hydroxycarbamazepine [extracellular space] ⇌ 2-Hydroxycarbamazepine [periplasm]. 2-Hydroxycarbamazepine diffusion extracellular to periplasm, no gene assigned.
- 2-Hydroxymetronidazole Glucuronide [extracellular space] ⇌ 2-Hydroxymetronidazole Glucuronide [periplasm]. 2-Hydroxymetronidazole Glucuronide diffusion extracellular to periplasm, no gene assigned.
- 2-Hydroxymetronidazole Glucuronide [periplasm] + proton [periplasm] → 2-Hydroxymetronidazole Glucuronide [cytosol] + proton [cytosol]. Glucuronate transport in via proton symport 2-Hydroxymetronidazole Glucuronide, periplasmatic, no gene assigned.
- 2-Hydroxymetronidazole [cytosol] → 2-Hydroxymetronidazole [periplasm]. beta-glucuronidase reaction product export 2-Hydroxymetronidazole, periplasmatic, no gene assigned.
- 2-Hydroxymetronidazole [extracellular space] ⇌ 2-Hydroxymetronidazole [periplasm]. 2-Hydroxymetronidazole diffusion extracellular to periplasm, no gene assigned.
- L-dopa [extracellular space] ⇌ L-dopa [periplasm]. L-dopa diffusion extracellular to periplasm, no gene assigned.
- L-dopa [periplasm] + Dopamine [cytosol] ⇌ L-dopa [cytosol] + Dopamine [periplasm]. L-Dopa/Dopamine antiport, periplasmatic, no gene assigned.
- Dopamine [extracellular space] ⇌ Dopamine [periplasm]. Dopamine diffusion extracellular to periplasm, no gene assigned.
- 3-hydroxy S-ibuprofen-glucuronide [extracellular space] ⇌ 3-hydroxy S-ibuprofen-glucuronide [periplasm]. 3-hydroxy S-ibuprofen-glucuronide diffusion extracellular to periplasm, no gene assigned.
- 3-hydroxy S-ibuprofen-glucuronide [periplasm] + proton [periplasm] → 3-hydroxy S-ibuprofen-glucuronide [cytosol] + proton [cytosol]. Glucuronate transport in via proton symport (in),3-hydroxy S-ibuprofen-glucuronide, periplasmatic, no gene assigned.
- 3-hydroxy S-ibuprofen [cytosol] → 3-hydroxy S-ibuprofen [periplasm]. beta-glucuronidase reaction product export,3-hydroxy S-ibuprofen, periplasmatic, no gene assigned.
- 3-hydroxy S-ibuprofen [extracellular space] ⇌ 3-hydroxy S-ibuprofen [periplasm]. 3-hydroxy S-ibuprofen diffusion extracellular to periplasm, no gene assigned.
- 3-methoxy-acetaminophen [cytosol] → 3-methoxy-acetaminophen [periplasm]. beta-glucuronidase reaction product export 3-methoxy-acetaminophen, periplasmatic, no gene assigned.
- 3-methoxy-acetaminophen [extracellular space] ⇌ 3-methoxy-acetaminophen [periplasm]. 3-methoxy-acetaminophen diffusion extracellular to periplasm, no gene assigned.
- 3-Hydroxy Carbamazepine Glucuronide [extracellular space] ⇌ 3-Hydroxy Carbamazepine Glucuronide [periplasm]. 3-Hydroxy Carbamazepine Glucuronide diffusion extracellular to periplasm, no gene assigned.
- 3-Hydroxy Carbamazepine Glucuronide [periplasm] + proton [periplasm] → 3-Hydroxy Carbamazepine Glucuronide [cytosol] + proton [cytosol]. Glucuronate transport in via proton symport 3-Hydroxy Carbamazepine Glucuronide, periplasmatic, no gene assigned.
- 3-Hydroxycarbamazepine [cytosol] → 3-Hydroxycarbamazepine [periplasm]. beta-glucuronidase reaction product export 3-Hydroxycarbamazepine, periplasmatic, no gene assigned.
- 3-Hydroxycarbamazepine [extracellular space] ⇌ 3-Hydroxycarbamazepine [periplasm]. 3-Hydroxycarbamazepine diffusion extracellular to periplasm, no gene assigned.
- 3-Hydroxydesloratadine Glucuronide [extracellular space] ⇌ 3-Hydroxydesloratadine Glucuronide [periplasm]. 3-Hydroxydesloratadine Glucuronide diffusion extracellular to periplasm, no gene assigned.
- 3-Hydroxydesloratadine Glucuronide [periplasm] + proton [periplasm] → 3-Hydroxydesloratadine Glucuronide [cytosol] + proton [cytosol]. Glucuronate transport in via proton symport 3-Hydroxydesloratadine Glucuronide, periplasmatic, no gene assigned.
- 3-Hydroxydesloratadine [cytosol] → 3-Hydroxydesloratadine [periplasm]. beta-glucuronidase reaction product export 3-Hydroxydesloratadine, periplasmatic, no gene assigned.
- 3-Hydroxydesloratadine [extracellular space] ⇌ 3-Hydroxydesloratadine [periplasm]. 3-Hydroxydesloratadine diffusion extracellular to periplasm, no gene assigned.
- 3-Hydroxy N-Desethylamiodarone Glucuronide (3-Hydroxy_MDEA_Glc) (M15) [extracellular space] ⇌ 3-Hydroxy N-Desethylamiodarone Glucuronide (3-Hydroxy_MDEA_Glc) (M15) [periplasm]. 3-Hydroxy N-Desethylamiodarone Glucuronide (3-Hydroxy_MDEA_Glc) (M15) diffusion extracellular to periplasm, no gene assigned.
- 3-Hydroxy N-Desethylamiodarone Glucuronide (3-Hydroxy_MDEA_Glc) (M15) [periplasm] + proton [periplasm] → 3-Hydroxy N-Desethylamiodarone Glucuronide (3-Hydroxy_MDEA_Glc) (M15) [cytosol] + proton [cytosol]. Glucuronate transport in via proton symport 3-Hydroxy N-Desethylamiodarone Glucuronide (3-Hydroxy_MDEA_Glc) (M15), periplasmatic, no gene assigned.
- 3-Hydroxy N-Desethylamiodarone (3-Hydroxy_MDEA) (M8) [cytosol] → 3-Hydroxy N-Desethylamiodarone (3-Hydroxy_MDEA) (M8) [periplasm]. beta-glucuronidase reaction product export 3-Hydroxy N-Desethylamiodarone (3-Hydroxy_MDEA) (M8), periplasmatic, no gene assigned.
- 3-Hydroxy N-Desethylamiodarone (3-Hydroxy_MDEA) (M8) [extracellular space] ⇌ 3-Hydroxy N-Desethylamiodarone (3-Hydroxy_MDEA) (M8) [periplasm]. 3-Hydroxy N-Desethylamiodarone (3-Hydroxy_MDEA) (M8) diffusion extracellular to periplasm, no gene assigned.
- 3-Hydroxymorphinan O-Glucuronide [extracellular space] ⇌ 3-Hydroxymorphinan O-Glucuronide [periplasm]. 3-Hydroxymorphinan O-Glucuronide diffusion extracellular to periplasm, no gene assigned.
- 3-Hydroxymorphinan O-Glucuronide [periplasm] + proton [periplasm] → 3-Hydroxymorphinan O-Glucuronide [cytosol] + proton [cytosol]. Glucuronate transport in via proton symport 3-Hydroxymorphinan O-Glucuronide, periplasmatic, no gene assigned.
- 3-Hydroxymorphinan [cytosol] → 3-Hydroxymorphinan [periplasm]. beta-glucuronidase reaction product export 3-Hydroxymorphinan, periplasmatic, no gene assigned.
- 3-Hydroxymorphinan [extracellular space] ⇌ 3-Hydroxymorphinan [periplasm]. 3-Hydroxymorphinan diffusion extracellular to periplasm, no gene assigned.
- 4-Aminobutanoate [extracellular space] ⇌ 4-Aminobutanoate [periplasm]. 4-Aminobutanoate diffusion extracellular to periplasm, no gene assigned.
- 4-Aminobutanoate [periplasm] + proton [periplasm] → 4-Aminobutanoate [cytosol] + proton [cytosol]. 4-aminobutyrate reversible transport in via proton symport, irreversible, periplasmatic, no gene assigned.
- 4-Aminobutanoate [cytosol] + L-glutamate [periplasm] ⇌ 4-Aminobutanoate [periplasm] + L-glutamate [cytosol]. 4-aminobutyrate/glutamate antiport, periplasmatic, no gene assigned.
- 4-Aminobenzoate [extracellular space] ⇌ 4-Aminobenzoate [periplasm]. 4-Aminobenzoate diffusion extracellular to periplasm, no gene assigned.
- 4-Aminobenzoate [periplasm] + proton [periplasm] → 4-Aminobenzoate [cytosol] + proton [cytosol]. 4-aminobenzoic acid transport via proton symport, periplasmatic, no gene assigned.
- 4-Dehydroxytempol 1-O-Glucuronide [extracellular space] ⇌ 4-Dehydroxytempol 1-O-Glucuronide [periplasm]. 4-Dehydroxytempol 1-O-Glucuronide diffusion extracellular to periplasm, no gene assigned.
- 4-Dehydroxytempol 1-O-Glucuronide [periplasm] + proton [periplasm] → 4-Dehydroxytempol 1-O-Glucuronide [cytosol] + proton [cytosol]. Glucuronate transport in via proton symport 4-Dehydroxytempol 1-O-Glucuronide, periplasmatic, no gene assigned.
- 4-Dehydroxytempol [cytosol] → 4-Dehydroxytempol [periplasm]. beta-glucuronidase reaction product export 4-Dehydroxytempol, periplasmatic, no gene assigned.
- 4-Dehydroxytempol [extracellular space] ⇌ 4-Dehydroxytempol [periplasm]. 4-Dehydroxytempol diffusion extracellular to periplasm, no gene assigned.
- 4-OH-midazolam-glucuronide [extracellular space] ⇌ 4-OH-midazolam-glucuronide [periplasm]. 4-OH-midazolam-glucuronide diffusion extracellular to periplasm, no gene assigned.
- 4-OH-midazolam-glucuronide [periplasm] + proton [periplasm] → 4-OH-midazolam-glucuronide [cytosol] + proton [cytosol]. Glucuronate transport in via proton symport 4-OH-midazolam-glucuronide, periplasmatic, no gene assigned.
- 4-OH-midazolam [cytosol] → 4-OH-midazolam [periplasm]. beta-glucuronidase reaction product export 4-OH-midazolam, periplasmatic, no gene assigned.
- 4-OH-midazolam [extracellular space] ⇌ 4-OH-midazolam [periplasm]. 4-OH-midazolam diffusion extracellular to periplasm, no gene assigned.
- 4-Hydroxydiclofenac Glucuronide [extracellular space] ⇌ 4-Hydroxydiclofenac Glucuronide [periplasm]. 4-Hydroxydiclofenac Glucuronide diffusion extracellular to periplasm, no gene assigned.
- 4-Hydroxydiclofenac Glucuronide [periplasm] + proton [periplasm] → 4-Hydroxydiclofenac Glucuronide [cytosol] + proton [cytosol]. Glucuronate transport in via proton symport 4-Hydroxydiclofenac Glucuronide, periplasmatic, no gene assigned.
- 4-Hydroxydiclofenac [cytosol] → 4-Hydroxydiclofenac [periplasm]. beta-glucuronidase reaction product export 4-Hydroxydiclofenac, periplasmatic, no gene assigned.
- 4-Hydroxydiclofenac [extracellular space] ⇌ 4-Hydroxydiclofenac [periplasm]. 4-Hydroxydiclofenac diffusion extracellular to periplasm, no gene assigned.
- 4-Hydroxybenzyl Ketoprofen Glucuronide [extracellular space] ⇌ 4-Hydroxybenzyl Ketoprofen Glucuronide [periplasm]. 4-Hydroxybenzyl Ketoprofen Glucuronide diffusion extracellular to periplasm, no gene assigned.
- 4-Hydroxybenzyl Ketoprofen Glucuronide [periplasm] + proton [periplasm] → 4-Hydroxybenzyl Ketoprofen Glucuronide [cytosol] + proton [cytosol]. Glucuronate transport in via proton symport 4-Hydroxybenzyl Ketoprofen Glucuronide, periplasmatic, no gene assigned.
- 4-Hydroxybenzyl Ketoprofen [cytosol] → 4-Hydroxybenzyl Ketoprofen [periplasm]. beta-glucuronidase reaction product export 4-Hydroxybenzyl Ketoprofen, periplasmatic, no gene assigned.
- 4-Hydroxybenzyl Ketoprofen [extracellular space] ⇌ 4-Hydroxybenzyl Ketoprofen [periplasm]. 4-Hydroxybenzyl Ketoprofen diffusion extracellular to periplasm, no gene assigned.
- 4-Hydroxy Levamisole Glucuronide [extracellular space] ⇌ 4-Hydroxy Levamisole Glucuronide [periplasm]. 4-Hydroxy Levamisole Glucuronide diffusion extracellular to periplasm, no gene assigned.
- 4-Hydroxy Levamisole Glucuronide [periplasm] + proton [periplasm] → 4-Hydroxy Levamisole Glucuronide [cytosol] + proton [cytosol]. Glucuronate transport in via proton symport 4-Hydroxy Levamisole Glucuronide, periplasmatic, no gene assigned.
- 4-Hydroxy Levamisole (M1) [cytosol] → 4-Hydroxy Levamisole (M1) [periplasm]. beta-glucuronidase reaction product export 4-Hydroxy Levamisole (M1), periplasmatic, no gene assigned.
- 4-Hydroxy Levamisole (M1) [extracellular space] ⇌ 4-Hydroxy Levamisole (M1) [periplasm]. 4-Hydroxy Levamisole (M1) diffusion extracellular to periplasm, no gene assigned.
- 4-Hydroxymethamphetamine Glucuronide [extracellular space] ⇌ 4-Hydroxymethamphetamine Glucuronide [periplasm]. 4-Hydroxymethamphetamine Glucuronide diffusion extracellular to periplasm, no gene assigned.
- 4-Hydroxymethamphetamine Glucuronide [periplasm] + proton [periplasm] → 4-Hydroxymethamphetamine Glucuronide [cytosol] + proton [cytosol]. Glucuronate transport in via proton symport 4-Hydroxymethamphetamine Glucuronide, periplasmatic, no gene assigned.
- 4-Hydroxymethamphetamine [cytosol] → 4-Hydroxymethamphetamine [periplasm]. beta-glucuronidase reaction product export 4-Hydroxymethamphetamine, periplasmatic, no gene assigned.
- 4-Hydroxymethamphetamine [extracellular space] ⇌ 4-Hydroxymethamphetamine [periplasm]. 4-Hydroxymethamphetamine diffusion extracellular to periplasm, no gene assigned.
- 4-Hydroxypropranolol Glucuronide [extracellular space] ⇌ 4-Hydroxypropranolol Glucuronide [periplasm]. 4-Hydroxypropranolol Glucuronide diffusion extracellular to periplasm, no gene assigned.
- 4-Hydroxypropranolol Glucuronide [periplasm] + proton [periplasm] → 4-Hydroxypropranolol Glucuronide [cytosol] + proton [cytosol]. Glucuronate transport in via proton symport 4-Hydroxypropranolol Glucuronide, periplasmatic, no gene assigned.
- 4-Hydroxypropanolol [cytosol] → 4-Hydroxypropanolol [periplasm]. beta-glucuronidase reaction product export 4-Hydroxypropanolol, periplasmatic, no gene assigned.
- 4-Hydroxypropanolol [extracellular space] ⇌ 4-Hydroxypropanolol [periplasm]. 4-Hydroxypropanolol diffusion extracellular to periplasm, no gene assigned.
- 4-Hydroxy Triazolam Glucuronide [extracellular space] ⇌ 4-Hydroxy Triazolam Glucuronide [periplasm]. 4-Hydroxy Triazolam Glucuronide diffusion extracellular to periplasm, no gene assigned.
- 4-Hydroxy Triazolam Glucuronide [periplasm] + proton [periplasm] → 4-Hydroxy Triazolam Glucuronide [cytosol] + proton [cytosol]. Glucuronate transport in via proton symport 4-Hydroxy Triazolam Glucuronide, periplasmatic, no gene assigned.
- 4-Hydroxytriazolam [cytosol] → 4-Hydroxytriazolam [periplasm]. beta-glucuronidase reaction product export 4-Hydroxytriazolam, periplasmatic, no gene assigned.
- 4-Hydroxytriazolam [extracellular space] ⇌ 4-Hydroxytriazolam [periplasm]. 4-Hydroxytriazolam diffusion extracellular to periplasm, no gene assigned.
- 4-Hydroxyvoriconazole Glucuronide [extracellular space] ⇌ 4-Hydroxyvoriconazole Glucuronide [periplasm]. 4-Hydroxyvoriconazole Glucuronide diffusion extracellular to periplasm, no gene assigned.
- 4-Hydroxyvoriconazole Glucuronide [periplasm] + proton [periplasm] → 4-Hydroxyvoriconazole Glucuronide [cytosol] + proton [cytosol]. Glucuronate transport in via proton symport 4-Hydroxyvoriconazole Glucuronide, periplasmatic, no gene assigned.
- 4-Hydroxyvoriconazole [cytosol] → 4-Hydroxyvoriconazole [periplasm]. beta-glucuronidase reaction product export 4-Hydroxyvoriconazole, periplasmatic, no gene assigned.
- 4-Hydroxyvoriconazole [extracellular space] ⇌ 4-Hydroxyvoriconazole [periplasm]. 4-Hydroxyvoriconazole diffusion extracellular to periplasm, no gene assigned.
- 5-Aminosalicylic Acid (Mesalamine) [extracellular space] ⇌ 5-Aminosalicylic Acid (Mesalamine) [periplasm]. 5-aminosalicylic acid (Mesalamine) diffusion extracellular to periplasm, no gene assigned.
- 5-Aminosalicylic Acid (Mesalamine) [periplasm] ⇌ 5-Aminosalicylic Acid (Mesalamine) [cytosol]. 5-aminosalicylic acid permease, periplasmatic, no gene assigned.
- 5-Fluorouracil [extracellular space] ⇌ 5-Fluorouracil [periplasm]. 5-Fluorouracil diffusion extracellular to periplasm, no gene assigned.
- 5-Fluorouracil [periplasm] ⇌ 5-Fluorouracil [cytosol]. 5-Fluorouracil transport via Faciliated Diffusion, periplasmatic, no gene assigned.
- 5-Methylthioadenosine [extracellular space] ⇌ 5-Methylthioadenosine [periplasm]. 5-Methylthioadenosine diffusion extracellular to periplasm, no gene assigned.
- 5-Methylthioadenosine [periplasm] ⇌ 5-Methylthioadenosine [cytosol]. Transport of 5-S-Methyl-5-Thioadenosine, periplasmatic, no gene assigned.
- 5-Methyltetrahydrofolate [extracellular space] ⇌ 5-Methyltetrahydrofolate [periplasm]. 5-Methyltetrahydrofolate diffusion extracellular to periplasm, no gene assigned.
- 5-hydroxy-fluvastatin-glucuronide [extracellular space] ⇌ 5-hydroxy-fluvastatin-glucuronide [periplasm]. 5-hydroxy-fluvastatin-glucuronide diffusion extracellular to periplasm, no gene assigned.
- 5-hydroxy-fluvastatin-glucuronide [periplasm] + proton [periplasm] → 5-hydroxy-fluvastatin-glucuronide [cytosol] + proton [cytosol]. Glucuronate transport in via proton symport 5-hydroxy-fluvastatin-glucuronide, periplasmatic, no gene assigned.
- 5-hydroxy-fluvastatin [cytosol] → 5-hydroxy-fluvastatin [periplasm]. beta-glucuronidase reaction product export 5-hydroxy-fluvastatin, periplasmatic, no gene assigned.
- 5-hydroxy-fluvastatin [extracellular space] ⇌ 5-hydroxy-fluvastatin [periplasm]. 5-hydroxy-fluvastatin diffusion extracellular to periplasm, no gene assigned.
- 5-Hydroxy-Sulfapyridine-O-Glucuronide [extracellular space] ⇌ 5-Hydroxy-Sulfapyridine-O-Glucuronide [periplasm]. 5-Hydroxy-Sulfapyridine-O-Glucuronide diffusion extracellular to periplasm, no gene assigned.
- 5-Hydroxy-Sulfapyridine-O-Glucuronide [periplasm] + proton [periplasm] → 5-Hydroxy-Sulfapyridine-O-Glucuronide [cytosol] + proton [cytosol]. Glucuronate transport in via proton symport 5-Hydroxy-Sulfapyridine-O-Glucuronide, periplasmatic, no gene assigned.
- 5-Hydroxy-Sulfapyridine [cytosol] → 5-Hydroxy-Sulfapyridine [periplasm]. beta-glucuronidase reaction product export 5-Hydroxy-Sulfapyridine, periplasmatic, no gene assigned.
- 5-Hydroxy-Sulfapyridine [extracellular space] ⇌ 5-Hydroxy-Sulfapyridine [periplasm]. 5-Hydroxy-Sulfapyridine diffusion extracellular to periplasm, no gene assigned.
- 6-beta-OH-gliclazide-glucuronide [extracellular space] ⇌ 6-beta-OH-gliclazide-glucuronide [periplasm]. 6-beta-OH-gliclazide-glucuronide diffusion extracellular to periplasm, no gene assigned.
- 6-beta-OH-gliclazide-glucuronide [periplasm] + proton [periplasm] → 6-beta-OH-gliclazide-glucuronide [cytosol] + proton [cytosol]. Glucuronate transport in via proton symport 6-beta-OH-gliclazide-glucuronide, periplasmatic, no gene assigned.
- 6-beta-OH-gliclazide [cytosol] → 6-beta-OH-gliclazide [periplasm]. beta-glucuronidase reaction product export 6-beta-OH-gliclazide, periplasmatic, no gene assigned.
- 6-beta-OH-gliclazide [extracellular space] ⇌ 6-beta-OH-gliclazide [periplasm]. 6-beta-OH-gliclazide diffusion extracellular to periplasm, no gene assigned.
- 6-hydroxy-fluvastatin-glucuronide [extracellular space] ⇌ 6-hydroxy-fluvastatin-glucuronide [periplasm]. 6-hydroxy-fluvastatin-glucuronide diffusion extracellular to periplasm, no gene assigned.
- 6-hydroxy-fluvastatin-glucuronide [periplasm] + proton [periplasm] → 6-hydroxy-fluvastatin-glucuronide [cytosol] + proton [cytosol]. Glucuronate transport in via proton symport 6-hydroxy-fluvastatin-glucuronide, periplasmatic, no gene assigned.
- 6-hydroxy-fluvastatin [cytosol] → 6-hydroxy-fluvastatin [periplasm]. beta-glucuronidase reaction product export 6-hydroxy-fluvastatin, periplasmatic, no gene assigned.
- 6-hydroxy-fluvastatin [extracellular space] ⇌ 6-hydroxy-fluvastatin [periplasm]. 6-hydroxy-fluvastatin diffusion extracellular to periplasm, no gene assigned.
- 7-Aminoclonazepam [extracellular space] ⇌ 7-Aminoclonazepam [periplasm]. 7-Aminoclonazepam diffusion extracellular to periplasm, no gene assigned.
- 7-beta-OH-gliclazide-glucuronide [extracellular space] ⇌ 7-beta-OH-gliclazide-glucuronide [periplasm]. 7-beta-OH-gliclazide-glucuronide diffusion extracellular to periplasm, no gene assigned.
- 7-beta-OH-gliclazide-glucuronide [periplasm] + proton [periplasm] → 7-beta-OH-gliclazide-glucuronide [cytosol] + proton [cytosol]. Glucuronate transport in via proton symport (in),7-beta-OH-gliclazide-glucuronide, periplasmatic, no gene assigned.
- 7-beta-OH-gliclazide [cytosol] → 7-beta-OH-gliclazide [periplasm]. beta-glucuronidase reaction product export,7-beta-OH-gliclazide, periplasmatic, no gene assigned.
- 7-beta-OH-gliclazide [extracellular space] ⇌ 7-beta-OH-gliclazide [periplasm]. 7-beta-OH-gliclazide diffusion extracellular to periplasm, no gene assigned.
- 7-Dehydrochenodeoxycholate [extracellular space] ⇌ 7-Dehydrochenodeoxycholate [periplasm]. 7-Dehydrochenodeoxycholate diffusion extracellular to periplasm, no gene assigned.
- 3alpha,12alpha-Dihydroxy-7-oxo-5beta-cholanate [extracellular space] ⇌ 3alpha,12alpha-Dihydroxy-7-oxo-5beta-cholanate [periplasm]. 3alpha,12alpha-Dihydroxy-7-oxo-5beta-cholanate diffusion extracellular to periplasm, no gene assigned.
- 3alpha,12alpha-Dihydroxy-7-oxo-5beta-cholanate [periplasm] + proton [periplasm] ⇌ 3alpha,12alpha-Dihydroxy-7-oxo-5beta-cholanate [cytosol] + proton [cytosol]. Bile acid transport, 7-Dehydrocholate, periplasmatic, no gene assigned.
- 7-hydroxy-Efavirenz Glucuronide [extracellular space] ⇌ 7-hydroxy-Efavirenz Glucuronide [periplasm]. 7-hydroxy-Efavirenz Glucuronide diffusion extracellular to periplasm, no gene assigned.
- 7-hydroxy-Efavirenz Glucuronide [periplasm] + proton [periplasm] → 7-hydroxy-Efavirenz Glucuronide [cytosol] + proton [cytosol]. Glucuronate transport in via proton symport 7-hydroxy-Efavirenz Glucuronide, periplasmatic, no gene assigned.
- 7-hydroxy-Efavirenz [cytosol] → 7-hydroxy-Efavirenz [periplasm]. beta-glucuronidase reaction product export 7-hydroxy-Efavirenz, periplasmatic, no gene assigned.
- 7-hydroxy-Efavirenz [extracellular space] ⇌ 7-hydroxy-Efavirenz [periplasm]. 7-hydroxy-Efavirenz diffusion extracellular to periplasm, no gene assigned.
- 8,14-Dihydroxyefavirenz Glucuronide [extracellular space] ⇌ 8,14-Dihydroxyefavirenz Glucuronide [periplasm]. 8,14-Dihydroxyefavirenz Glucuronide diffusion extracellular to periplasm, no gene assigned.
- 8,14-Dihydroxyefavirenz Glucuronide [periplasm] + proton [periplasm] → 8,14-Dihydroxyefavirenz Glucuronide [cytosol] + proton [cytosol]. Glucuronate transport in via proton symport 8 14-Dihydroxyefavirenz Glucuronide, periplasmatic, no gene assigned.
- 8,14-Dihydroxyefavirenz [cytosol] → 8,14-Dihydroxyefavirenz [periplasm]. beta-glucuronidase reaction product export 8 14-Dihydroxyefavirenz, periplasmatic, no gene assigned.
- 8,14-Dihydroxyefavirenz [extracellular space] ⇌ 8,14-Dihydroxyefavirenz [periplasm]. 8,14-Dihydroxyefavirenz diffusion extracellular to periplasm, no gene assigned.
- 8-hydroxy-Efavirenz Glucuronide [extracellular space] ⇌ 8-hydroxy-Efavirenz Glucuronide [periplasm]. 8-hydroxy-Efavirenz Glucuronide diffusion extracellular to periplasm, no gene assigned.
- 8-hydroxy-Efavirenz Glucuronide [periplasm] + proton [periplasm] → 8-hydroxy-Efavirenz Glucuronide [cytosol] + proton [cytosol]. Glucuronate transport in via proton symport 8-hydroxy-Efavirenz Glucuronide, periplasmatic, no gene assigned.
- 8-hydroxy-Efavirenz [cytosol] → 8-hydroxy-Efavirenz [periplasm]. beta-glucuronidase reaction product export 8-hydroxy-Efavirenz, periplasmatic, no gene assigned.
- 8-hydroxy-Efavirenz [extracellular space] ⇌ 8-hydroxy-Efavirenz [periplasm]. 8-hydroxy-Efavirenz diffusion extracellular to periplasm, no gene assigned.
- N-Acetyl-5-Aminosalicylic Acid [cytosol] ⇌ N-Acetyl-5-Aminosalicylic Acid [periplasm]. N-Acetyl-5-Aminosalicylic Acid permease, periplasmatic, no gene assigned.
- N-Acetyl-5-Aminosalicylic Acid [extracellular space] ⇌ N-Acetyl-5-Aminosalicylic Acid [periplasm]. N-Acetyl-5-Aminosalicylic Acid diffusion extracellular to periplasm, no gene assigned.
- Acetaldehyde [extracellular space] ⇌ Acetaldehyde [periplasm]. acetaldehyde diffusion extracellular to periplasm, no gene assigned.
- Acetaldehyde [periplasm] ⇌ Acetaldehyde [cytosol]. Acetaldehyde Reversible Transport, periplasmatic, no gene assigned.
- N-acetyl-D-glucosamine [extracellular space] ⇌ N-acetyl-D-glucosamine [periplasm]. N-acetyl-D-glucosamine diffusion extracellular to periplasm, no gene assigned.
- N-acetyl-D-glucosamine [periplasm] + Phosphoenolpyruvate [cytosol] → N-acetyl-D-glucosamine 6-phosphate(2-) [cytosol] + Pyruvate [cytosol]. N-Acetyl-D-glucosamine transport via PEP:Pyr PTS, periplasmatic, no gene assigned.
- N-Acetylisoniazid [cytosol] ⇌ N-Acetylisoniazid [periplasm]. N-Acetylisoniazid permease, periplasmatic, no gene assigned.
- N-Acetylisoniazid [extracellular space] ⇌ N-Acetylisoniazid [periplasm]. N-Acetylisoniazid diffusion extracellular to periplasm, no gene assigned.
- Acetaminophen glucuronide [extracellular space] ⇌ Acetaminophen glucuronide [periplasm]. Acetaminophen glucuronide diffusion extracellular to periplasm, no gene assigned.
- Acetaminophen glucuronide [periplasm] + proton [periplasm] → Acetaminophen glucuronide [cytosol] + proton [cytosol]. Glucuronate transport in via proton symport Acetaminophen glucuronide, periplasmatic, no gene assigned.
- Acetaminophen Glucuronide [extracellular space] ⇌ Acetaminophen Glucuronide [periplasm]. Acetaminophen Glucuronide diffusion extracellular to periplasm, no gene assigned.
- Acetaminophen Glucuronide [periplasm] + proton [periplasm] → Acetaminophen Glucuronide [cytosol] + proton [cytosol]. Glucuronate transport in via proton symport Acetaminophen Glucuronide, periplasmatic, no gene assigned.
- acetaminophen/ paracetamol [cytosol] → acetaminophen/ paracetamol [periplasm]. beta-glucuronidase reaction product export Acetaminophen, periplasmatic, no gene assigned.
- acetaminophen/ paracetamol [extracellular space] ⇌ acetaminophen/ paracetamol [periplasm]. acetaminophen/ paracetamol diffusion extracellular to periplasm, no gene assigned.
- Acetyl 4-Aminobenzoylglycine Glucuronide [extracellular space] ⇌ Acetyl 4-Aminobenzoylglycine Glucuronide [periplasm]. Acetyl 4-Aminobenzoylglycine Glucuronide diffusion extracellular to periplasm, no gene assigned.
- Acetyl 4-Aminobenzoylglycine Glucuronide [periplasm] + proton [periplasm] → Acetyl 4-Aminobenzoylglycine Glucuronide [cytosol] + proton [cytosol]. Glucuronate transport in via proton symport Acetyl 4-Aminobenzoylglycine Glucuronide, periplasmatic, no gene assigned.
- Acetyl 4-Aminobenzoylglycine [cytosol] → Acetyl 4-Aminobenzoylglycine [periplasm]. beta-glucuronidase reaction product export Acetyl 4-Aminobenzoylglycine, periplasmatic, no gene assigned.
- Acetyl 4-Aminobenzoylglycine [extracellular space] ⇌ Acetyl 4-Aminobenzoylglycine [periplasm]. Acetyl 4-Aminobenzoylglycine diffusion extracellular to periplasm, no gene assigned.
- Acetate [extracellular space] ⇌ Acetate [periplasm]. acetate diffusion extracellular to periplasm, no gene assigned.
- Acetate [periplasm] ⇌ Acetate [cytosol]. acetate transporter, periplasmatic, no gene assigned.
- Adenosine [extracellular space] ⇌ Adenosine [periplasm]. Adenosine diffusion extracellular to periplasm, no gene assigned.
- Adenosine [periplasm] + proton [periplasm] ⇌ Adenosine [cytosol] + proton [cytosol]. Adenosine Transport Cnt3, periplasmatic, no gene assigned.
- Adenosylcobalamin [extracellular space] ⇌ Adenosylcobalamin [periplasm]. Adenosylcobalamin diffusion extracellular to periplasm, no gene assigned.
- Adenosylcobalamin [periplasm] + ATP [cytosol] + Water [cytosol] → Adenosylcobalamin [cytosol] + ADP [cytosol] + proton [cytosol] + hydrogenphosphate [cytosol]. Adenosylcobalamin transport via ABC system, periplasmatic, no gene assigned.
- Adenosylcobalamin [cytosol] → Adenosylcobalamin [periplasm]. Release of B12 by SIMPle Diffusion, periplasmatic, no gene assigned.
- 2-Oxoglutarate [extracellular space] ⇌ 2-Oxoglutarate [periplasm]. 2-Oxoglutarate diffusion extracellular to periplasm, no gene assigned.
- 2-Oxoglutarate [periplasm] + proton [periplasm] ⇌ 2-Oxoglutarate [cytosol] + proton [cytosol]. 2-oxoglutarate reversible transport via symport, periplasmatic, no gene assigned.
- L-alanyl-L-aspartate [extracellular space] ⇌ L-alanyl-L-aspartate [periplasm]. L-alanyl-L-aspartate diffusion extracellular to periplasm, no gene assigned.
- L-alanyl-L-aspartate [periplasm] + ATP [cytosol] + Water [cytosol] → ADP [cytosol] + L-alanyl-L-aspartate [cytosol] + proton [cytosol] + hydrogenphosphate [cytosol]. L-alanyl-L-aspartate transport via ABC system, periplasmatic, no gene assigned.

Subsystem: Transport, periplasmatic